Exchange and demand reactions in Lactiplantibacillus plantarum
Subsystem of Lactobacillus plantarum strain JBE245 (Tjmoutinho/Lactobacillus), a genome-scale metabolic model of Lactiplantibacillus plantarum. It holds 103 reactions.

Boundary reactions, extracellular, both ways: H+; L-methionine R-oxide; Pb; Glycine; L-alanylglycine; ala-L-Thr-L; ala-L-glu-L; Salicin; Cd2+; GLUM; D-Fructose; Glycerol-3-phosphate; H2O; L-Glutamate; Na+; Cu2+; L-Arabinose; D-Mannitol; Cys-Gly; GLCN; NH3; Fe2+; Maltose; Glycerol; Gly-Met; Phosphate; L-Methionine; Choline sulfate; Zn2+; Choline; ala-L-asp-L; Sucrose; Dulcose; Gly-Phe; D-Serine; L-Serine; Xylose; Ferrichrome; D-Methionine; N-Acetyl-D-glucosamine; Butyro-betaine; Gly-Cys; Ursin; XAN; Gly-Gln; Allantoin; Riboflavin; Sorbitol; D-Alanine; Galactose; Cytosine; Mg; L-Malate; D-Mannose; Thiamin; L-Lactate; L-Lysine; BET; Gly-Tyr; fe3; Mn2+; Co2+; ARSENOBETAINE; L-Methionine S-oxide; 2-Oxoglutarate; Hg2+; Ala-Leu; gly-asp-L; D-Glucose; Citrate; Succinate; TRHL; D-Ribose; HYXN; crotonobetaine; gly-pro-L; Gly-Leu; BIOT; O2; gly-glu-L; Ala-Gln; Uracil; L-Glutamine; met-L-ala-L; gly-asn-L; K+; Ala-His; CELB; CO2; PAN; Menaquinone 7; Spermidine; Cl-; Folate; Sulfate; Nicotinamide ribonucleotide; L-Isoleucine; Ca2+; L-Valine; ocdca; Lanosterol; Heme.
Boundary reactions, cytosol, both ways: Biomass.